Cardiolipin Biosynthesis CL(i-13:0/14:0/i-14:0/24:0) (PW233250)

Organism: Homo sapiens
Category: Metabolic

Summary:
Cardiolipin (CL) is an important component of the inner mitochondrial membrane where it constitutes about 20% of the total lipid composition. It is essential for the optimal function of numerous enzymes that are involved in mitochondrial energy metabolism (Wikipedia). Cardiolipin biosynthesis occurs mainly in the mitochondria, but there also exists an alternative synthesis route for CDP-diacylglycerol that takes place in the endoplasmic reticulum. This second route may supplement this pathway. All membrane-localized enzymes are coloured dark green in the image. First, dihydroxyacetone phosphate (or glycerone phosphate) from glycolysis is used by the cytosolic enzyme glycerol-3-phosphate dehydrogenase [NAD(+)] to synthesize sn-glycerol 3-phosphate. Second, the mitochondrial outer membrane enzyme glycerol-3-phosphate acyltransferase esterifies an acyl-group to the sn-1 position of sn-glycerol 3-phosphate to form 1-acyl-sn-glycerol 3-phosphate (lysophosphatidic acid or LPA). Third, the enzyme 1-acyl-sn-glycerol-3-phosphate acyltransferase converts LPA into phosphatidic acid (PA or 1,2-diacyl-sn-glycerol 3-phosphate) by esterifying an acyl-group to the sn-2 position of the glycerol backbone. PA is then transferred to the inner mitochondrial membrane to continue cardiolipin synthesis. Fourth, magnesium-dependent phosphatidate cytidylyltransferase catalyzes the conversion of PA into CDP-diacylglycerol. Fifth, CDP-diacylglycerol--glycerol-3-phosphate 3-phosphatidyltransferase synthesizes phosphatidylglycerophosphate (PGP). Sixth, phosphatidylglycerophosphatase and protein-tyrosine phosphatase dephosphorylates PGP to form phosphatidylglycerol (PG). Last, cardiolipin synthase catalyzes the synthesis of cardiolipin by transferring a phosphatidyl group from a second CDP-diacylglycerol to PG. It requires a divalent metal cation cofactor.

Reactions among these elements:
1. Dihydroxyacetone phosphate + NADH => Glycerol 3-phosphate + NAD; enzyme: Glycerol-3-phosphate dehydrogenase [NAD(+)], cytoplasmic (GPD1)
2. Isotridecanoyl-CoA + Glycerol 3-phosphate => Coenzyme A + LysoPA(i-13:0/0:0); enzyme: Glycerol-3-phosphate acyltransferase (GPAM)

Proteins:
Glycerol-3-phosphate dehydrogenase [NAD(+)], cytoplasmic (GPD1, P21695); 1-Acyl-sn-glycerol-3-phosphate acyltransferase epsilon (AGPAT5, Q9NUQ2); Phosphatidate cytidylyltransferase 2 (CDS2, O95674); CDP-diacylglycerol--glycerol-3-phosphate 3-phosphatidyltransferase, mitochondrial (PGS1, Q32NB8); Phosphatidylglycerophosphatase and protein-tyrosine phosphatase 1 (PTPMT1, Q8WUK0); Cardiolipin synthase (CRLS1, Q9UJA2); Glycerol-3-phosphate acyltransferase

Genes in the diagram:
GPAM

Metabolites:
Coenzyme A; Cytidine monophosphate; Cytidine triphosphate; Dihydroxyacetone phosphate; Glycerol 3-phosphate; Hydrogen Ion; Isotridecanoyl-CoA; LysoPA(i-13:0/0:0); NAD; NADH; PG(16:0/16:0); Phosphate; Pyrophosphate; Tetradecanoyl-CoA ; Water

References:
PMID 16678169, PMID 21173190, PMID 22409430, PMID 18238778, PMID 16460752